2-Oxocarboxylic acid metabolism - Nakamurella multipartita
KEGG pathway nml01210
Organism: Nakamurella multipartita (Prokaryotes > Bacteria > Actinomycetota > Nakamurella)
Genes are placed on KEGG's reference pathway by orthology. The organism may not use every step.
Class: Pathway map

2-Oxocarboxylic acids, also called 2-oxo acids and alpha-keto acids, are the most elementary set of metabolites that includes pyruvate (2-oxopropanoate), 2-oxobutanoate, oxaloacetate (2-oxosuccinate) and 2-oxoglutarate. This diagram illustrates the architecture of chain extension and modification reaction modules for 2-oxocarboxylic acids. The chain extension module RM001 is a tricarboxylic pathway where acetyl-CoA derived carbon is used to extend the chain length by one. The chain modification modules RM002 (including RM032) and RM033, together with a reductive amination step (RC00006 or RC00036), generate basic and branched-chain amino acids, respectively. The modification module RM030 is used in the biosynthesis of glucosinolates, a class of plant secondary metabolites, for conversion to oxime followed by addition of thio-glucose moiety. Furthermore, the chain extension from 2-oxoadipate to 2-oxosuberate is followed by coenzyme B biosynthesis in methonogenic archaea.

Valine/isoleucine biosynthesis, pyruvate => valine / 2-oxobutanoate => isoleucine (module M00019, complete in this genome):
Step 1: Pyruvate => (S)-2-Acetolactate. (S)-2-Acetolactate + CO2 <=> 2 Pyruvate (R00226, EC 2.2.1.6). Catalysed by acetolactate synthase I/II/III large subunit: Namu_1466; acetolactate synthase I/III small subunit: Namu_1467.
Step 2: (S)-2-Acetolactate <=> 3-Hydroxy-3-methyl-2-oxobutanoic acid (R05071, EC 1.1.1.86). Catalysed by ketol-acid reductoisomerase: Namu_1468.
Step 3: 3-Hydroxy-3-methyl-2-oxobutanoic acid => (R)-2,3-Dihydroxy-3-methylbutanoate. (R)-2,3-Dihydroxy-3-methylbutanoate + NADP+ <=> 3-Hydroxy-3-methyl-2-oxobutanoic acid + NADPH + H+ (R04440, EC 1.1.1.86). Catalysed by ketol-acid reductoisomerase: Namu_1468.
  Alternative to steps 2-3: (S)-2-Acetolactate => (R)-2,3-Dihydroxy-3-methylbutanoate. (R)-2,3-Dihydroxy-3-methylbutanoate + NADP+ <=> (S)-2-Acetolactate + NADPH + H+ (R04439, EC 1.1.1.86). Catalysed by ketol-acid reductoisomerase: Namu_1468.
Step 4: (R)-2,3-Dihydroxy-3-methylbutanoate => 3-Methyl-2-oxobutanoic acid. (R)-2,3-Dihydroxy-3-methylbutanoate <=> 3-Methyl-2-oxobutanoic acid + H2O (R04441, EC 4.2.1.9). Catalysed by dihydroxy-acid dehydratase: Namu_4268, Namu_4952.
Step 5: 3-Methyl-2-oxobutanoic acid <=> L-Valine. L-Valine + 2-Oxoglutarate <=> 3-Methyl-2-oxobutanoic acid + L-Glutamate (R01214, EC 2.6.1.42). Catalysed by branched-chain amino acid aminotransferase: Namu_1869.
Step 6: New starting compound: 2-Oxobutanoate => (S)-2-Aceto-2-hydroxybutanoate. Pyruvate + 2-Oxobutanoate <=> (S)-2-Aceto-2-hydroxybutanoate + CO2 (R08648, EC 2.2.1.6). Catalysed by acetolactate synthase I/II/III large subunit: Namu_1466; acetolactate synthase I/III small subunit: Namu_1467.
Step 7: (S)-2-Aceto-2-hydroxybutanoate <=> (R)-3-Hydroxy-3-methyl-2-oxopentanoate (R05069, EC 1.1.1.86). Catalysed by ketol-acid reductoisomerase: Namu_1468.
Step 8: (R)-3-Hydroxy-3-methyl-2-oxopentanoate => (R)-2,3-Dihydroxy-3-methylpentanoate. (R)-2,3-Dihydroxy-3-methylpentanoate + NADP+ <=> (R)-3-Hydroxy-3-methyl-2-oxopentanoate + NADPH + H+ (R05068, EC 1.1.1.86). Catalysed by ketol-acid reductoisomerase: Namu_1468.
Step 9: (R)-2,3-Dihydroxy-3-methylpentanoate => (S)-3-Methyl-2-oxopentanoic acid. (R)-2,3-Dihydroxy-3-methylpentanoate <=> (S)-3-Methyl-2-oxopentanoic acid + H2O (R05070, EC 4.2.1.9). Catalysed by dihydroxy-acid dehydratase: Namu_4268, Namu_4952.
Step 10: (S)-3-Methyl-2-oxopentanoic acid <=> L-Isoleucine. L-Isoleucine + 2-Oxoglutarate <=> (S)-3-Methyl-2-oxopentanoic acid + L-Glutamate (R02199, EC 2.6.1.42). Catalysed by branched-chain amino acid aminotransferase: Namu_1869.

Citrate cycle, first carbon oxidation, oxaloacetate => 2-oxoglutarate (module M00010, complete in this genome):
Step 1: Oxaloacetate + Acetyl-CoA => Citrate. Citrate + CoA <=> Acetyl-CoA + H2O + Oxaloacetate (R00351, EC 2.3.3.1). Catalysed by citrate synthase: Namu_0045, Namu_4703, Namu_4708.
Step 2: Citrate => Isocitrate. Citrate <=> cis-Aconitate + H2O (R01325, EC 4.2.1.3). Catalysed by aconitate hydratase A / 2-methylisocitrate dehydratase: Namu_2293, Namu_3640. Then: Isocitrate <=> cis-Aconitate + H2O (R01900, EC 4.2.1.3). Catalysed by aconitate hydratase A / 2-methylisocitrate dehydratase: Namu_2293, Namu_3640. Alternatively: Citrate <=> Isocitrate (R01324, EC 4.2.1.3). Catalysed by aconitate hydratase A / 2-methylisocitrate dehydratase: Namu_2293, Namu_3640.
Step 3: Isocitrate => 2-Oxoglutarate. Isocitrate + NADP+ <=> Oxalosuccinate + NADPH + H+ (R01899, EC 1.1.1.42). Catalysed by isocitrate dehydrogenase: Namu_1281. Then: Oxalosuccinate <=> 2-Oxoglutarate + CO2 (R00268, EC 1.1.1.42). Catalysed by isocitrate dehydrogenase: Namu_1281. Alternatively: Isocitrate + NADP+ <=> 2-Oxoglutarate + CO2 + NADPH + H+ (R00267, EC 1.1.1.42). Catalysed by isocitrate dehydrogenase: Namu_1281.

Ornithine biosynthesis, glutamate => ornithine (module M00028, complete in this genome):
Step 1: L-Glutamate => N-Acetyl-L-glutamate. Acetyl-CoA + L-Glutamate <=> CoA + N-Acetyl-L-glutamate (R00259, EC 2.3.1.1). Catalysed by amino-acid N-acetyltransferase: Namu_2806; glutamate N-acetyltransferase / amino-acid N-acetyltransferase: Namu_4130.
Step 2: N-Acetyl-L-glutamate => N-Acetyl-L-glutamate 5-phosphate. ATP + N-Acetyl-L-glutamate <=> ADP + N-Acetyl-L-glutamate 5-phosphate (R02649, EC 2.7.2.8). Catalysed by acetylglutamate kinase: Namu_4129.
Step 3: N-Acetyl-L-glutamate 5-phosphate => N-Acetyl-L-glutamate 5-semialdehyde. N-Acetyl-L-glutamate 5-semialdehyde + Orthophosphate + NADP+ <=> N-Acetyl-L-glutamate 5-phosphate + NADPH + H+ (R03443, EC 1.2.1.38). Catalysed by N-acetyl-gamma-glutamyl-phosphate reductase: Namu_4131.
Step 4: N-Acetyl-L-glutamate 5-semialdehyde => N-Acetylornithine. N-Acetylornithine + 2-Oxoglutarate <=> N-Acetyl-L-glutamate 5-semialdehyde + L-Glutamate (R02283, EC 2.6.1.11). Catalysed by acetylornithine/N-succinyldiaminopimelate aminotransferase: Namu_4128.
Step 5: N-Acetylornithine => L-Ornithine. N-Acetylornithine + L-Glutamate <=> L-Ornithine + N-Acetyl-L-glutamate (R02282, EC 2.3.1.35). Catalysed by glutamate N-acetyltransferase / amino-acid N-acetyltransferase: Namu_4130.

Leucine biosynthesis, 2-oxoisovalerate => 2-oxoisocaproate (module M00432, complete in this genome):
Step 1: 3-Methyl-2-oxobutanoic acid + Acetyl-CoA => alpha-Isopropylmalate. alpha-Isopropylmalate + CoA <=> Acetyl-CoA + 3-Methyl-2-oxobutanoic acid + H2O (R01213, EC 2.3.3.13). Catalysed by 2-isopropylmalate synthase: Namu_0690, Namu_1473.
Step 2: alpha-Isopropylmalate => (2R,3S)-3-Isopropylmalate. alpha-Isopropylmalate <=> 2-Isopropylmaleate + H2O (R03968, EC 4.2.1.33). Catalysed by 3-isopropylmalate/(R)-2-methylmalate dehydratase large subunit: Namu_1478; 3-isopropylmalate/(R)-2-methylmalate dehydratase small subunit: Namu_1479. Then: (2R,3S)-3-Isopropylmalate <=> 2-Isopropylmaleate + H2O (R04001, EC 4.2.1.33). Catalysed by 3-isopropylmalate/(R)-2-methylmalate dehydratase large subunit: Namu_1478; 3-isopropylmalate/(R)-2-methylmalate dehydratase small subunit: Namu_1479.
Step 3: (2R,3S)-3-Isopropylmalate => 4-Methyl-2-oxopentanoate. (2R,3S)-3-Isopropylmalate + NAD+ <=> (2S)-2-Isopropyl-3-oxosuccinate + NADH + H+ (R04426, EC 1.1.1.85). Catalysed by 3-isopropylmalate dehydrogenase: Namu_1472. Then: 4-Methyl-2-oxopentanoate + CO2 <=> (2S)-2-Isopropyl-3-oxosuccinate (R01652). Non-enzymatic.

Isoleucine biosynthesis, pyruvate => 2-oxobutanoate (module M00535, partly present):
Step 1: Pyruvate => (R)-2-Methylmalate. Reaction R07399. No gene is listed for this step.
Step 2: (R)-2-Methylmalate => 2-Methylmaleate. (R)-2-Methylmalate <=> 2-Methylmaleate + H2O (R03896, EC 4.2.1.35). Catalysed by 3-isopropylmalate/(R)-2-methylmalate dehydratase large subunit: Namu_1478; 3-isopropylmalate/(R)-2-methylmalate dehydratase small subunit: Namu_1479.
Step 3: 2-Methylmaleate => D-erythro-3-Methylmalate. 2-Methylmaleate + H2O <=> D-erythro-3-Methylmalate (R03898, EC 4.2.1.35). Catalysed by 3-isopropylmalate/(R)-2-methylmalate dehydratase large subunit: Namu_1478; 3-isopropylmalate/(R)-2-methylmalate dehydratase small subunit: Namu_1479.
Step 4: D-erythro-3-Methylmalate => 2-Oxobutanoate. 2-Oxobutanoate + CO2 + NADH + H+ <=> D-erythro-3-Methylmalate + NAD+ (R00994, EC 1.1.1.85). Catalysed by 3-isopropylmalate dehydrogenase: Namu_1472.

Further reactions:
  L-Aspartate => 4-Phospho-L-aspartate. ATP + L-Aspartate <=> ADP + 4-Phospho-L-aspartate (R00480, EC 2.7.2.4). Catalysed by aspartate kinase: Namu_0694.
  4-Phospho-L-aspartate => L-Aspartate 4-semialdehyde. L-Aspartate 4-semialdehyde + Orthophosphate + NADP+ <=> 4-Phospho-L-aspartate + NADPH + H+ (R02291, EC 1.2.1.11). Catalysed by aspartate-semialdehyde dehydrogenase: Namu_0695.
  2-Oxoglutarate <=> L-Glutamate. L-Alanine + 2-Oxoglutarate <=> Pyruvate + L-Glutamate (R00258, EC 2.6.1.2). Catalysed by alanine-synthesizing transaminase: Namu_5139.
  Links 2-Oxoglutarate + L-Phenylalanine and L-Glutamate + Phenylpyruvate. L-Phenylalanine + 2-Oxoglutarate <=> Phenylpyruvate + L-Glutamate (R00694, EC 2.6.1.1). Catalysed by aspartate aminotransferase: Namu_1011.
  Links 2-Oxoglutarate + L-Tyrosine and L-Glutamate + 3-(4-Hydroxyphenyl)pyruvate. L-Tyrosine + 2-Oxoglutarate <=> 3-(4-Hydroxyphenyl)pyruvate + L-Glutamate (R00734, EC 2.6.1.1). Catalysed by aspartate aminotransferase: Namu_1011.
  2-Oxoglutarate => Succinyl-CoA. 2 Reduced ferredoxin + Succinyl-CoA + CO2 + 2 H+ <=> 2 Oxidized ferredoxin + 2-Oxoglutarate + CoA (R01197, EC 1.2.7.11, 1.2.7.3). Catalysed by 2-oxoglutarate/2-oxoacid ferredoxin oxidoreductase subunit alpha: Namu_5378; 2-oxoglutarate/2-oxoacid ferredoxin oxidoreductase subunit beta: Namu_5377.
  2-Oxoglutarate => Succinyl-CoA. 2-Oxoglutarate + CoA + NAD+ <=> Succinyl-CoA + CO2 + NADH + H+ (R08549, EC 1.2.1.105). Catalysed by dihydrolipoyl dehydrogenase: Namu_1865, Namu_4108; multifunctional 2-oxoglutarate metabolism enzyme: Namu_1428.
  2-Oxoadipate => Glutaryl-CoA. 2-Oxoadipate + CoA + NAD+ <=> Glutaryl-CoA + CO2 + NADH + H+ (R01933, EC 1.2.1.-). Catalysed by dihydrolipoyl dehydrogenase: Namu_1865, Namu_4108.
  2-Oxoadipate <=> L-2-Aminoadipate. L-2-Aminoadipate + 2-Oxoglutarate <=> 2-Oxoadipate + L-Glutamate (R01939, EC 2.6.1.39). Catalysed by 2-aminoadipate transaminase: Namu_3369, Namu_4327, Namu_5405.
  Pyruvate => Acetyl-CoA. Pyruvate + CoA + NAD+ <=> Acetyl-CoA + CO2 + NADH + H+ (R00209, EC 1.2.1.104). Catalysed by pyruvate dehydrogenase E1 component: Namu_2054; dihydrolipoyl dehydrogenase: Namu_1865, Namu_4108; pyruvate dehydrogenase E2 component (dihydrolipoyllysine-residue acetyltransferase): Namu_1087, Namu_1864, Namu_2115, Namu_3320, Namu_3439, Namu_4107.
  Pyruvate => Acetyl-CoA. 2 Reduced ferredoxin + Acetyl-CoA + CO2 + 2 H+ <=> 2 Oxidized ferredoxin + Pyruvate + CoA (R01196, EC 1.2.7.11). Catalysed by 2-oxoglutarate/2-oxoacid ferredoxin oxidoreductase subunit alpha: Namu_5378; 2-oxoglutarate/2-oxoacid ferredoxin oxidoreductase subunit beta: Namu_5377.
  3-Methyl-2-oxobutanoic acid => 2-Methylpropanoyl-CoA. 3-Methyl-2-oxobutanoic acid + CoA + NAD+ <=> 2-Methylpropanoyl-CoA + CO2 + NADH + H+ (R01210, EC 1.2.1.25). Catalysed by 2-oxoisovalerate dehydrogenase E1 component subunit alpha: Namu_5311; 2-oxoisovalerate dehydrogenase E1 component subunit beta: Namu_5310; dihydrolipoyl dehydrogenase: Namu_1865, Namu_4108; 2-oxoisovalerate dehydrogenase E2 component (dihydrolipoyl transacylase): Namu_5309; 2-oxoisovalerate dehydrogenase E1 component: Namu_2114, Namu_3319.
  2-Oxobutanoate <=> (S)-2-Aminobutanoate. (S)-2-Aminobutanoate + 2-Oxoglutarate <=> 2-Oxobutanoate + L-Glutamate (R10991, EC 2.6.1.42). Catalysed by branched-chain amino acid aminotransferase: Namu_1869.
  (S)-3-Methyl-2-oxopentanoic acid => (S)-2-Methylbutanoyl-CoA. (S)-3-Methyl-2-oxopentanoic acid + CoA + NAD+ <=> (S)-2-Methylbutanoyl-CoA + CO2 + NADH + H+ (R03171, EC 1.2.1.25). Catalysed by 2-oxoisovalerate dehydrogenase E1 component subunit alpha: Namu_5311; 2-oxoisovalerate dehydrogenase E1 component subunit beta: Namu_5310; dihydrolipoyl dehydrogenase: Namu_1865, Namu_4108; 2-oxoisovalerate dehydrogenase E2 component (dihydrolipoyl transacylase): Namu_5309; 2-oxoisovalerate dehydrogenase E1 component: Namu_2114, Namu_3319.
  Oxaloacetate <=> L-Aspartate. L-Aspartate + 2-Oxoglutarate <=> Oxaloacetate + L-Glutamate (R00355, EC 2.6.1.1). Catalysed by aspartate aminotransferase: Namu_1011.
  alpha-Isopropylmalate => (2R,3S)-3-Isopropylmalate. (2R,3S)-3-Isopropylmalate <=> alpha-Isopropylmalate (R10170, EC 4.2.1.33). Catalysed by 3-isopropylmalate/(R)-2-methylmalate dehydratase large subunit: Namu_1478; 3-isopropylmalate/(R)-2-methylmalate dehydratase small subunit: Namu_1479.
  (2R,3S)-3-Isopropylmalate => 4-Methyl-2-oxopentanoate. (2R,3S)-3-Isopropylmalate + NAD+ <=> 4-Methyl-2-oxopentanoate + CO2 + NADH + H+ (R10052, EC 1.1.1.85). Catalysed by 3-isopropylmalate dehydrogenase: Namu_1472.
  4-Methyl-2-oxopentanoate <=> L-Leucine. L-Leucine + 2-Oxoglutarate <=> 4-Methyl-2-oxopentanoate + L-Glutamate (R01090, EC 2.6.1.42). Catalysed by branched-chain amino acid aminotransferase: Namu_1869.
  4-Methyl-2-oxopentanoate => 3-Methylbutanoyl-CoA. 4-Methyl-2-oxopentanoate + CoA + NAD+ <=> 3-Methylbutanoyl-CoA + CO2 + NADH + H+ (R01651, EC 1.2.1.25). Catalysed by 2-oxoisovalerate dehydrogenase E1 component subunit alpha: Namu_5311; 2-oxoisovalerate dehydrogenase E1 component subunit beta: Namu_5310; dihydrolipoyl dehydrogenase: Namu_1865, Namu_4108; 2-oxoisovalerate dehydrogenase E2 component (dihydrolipoyl transacylase): Namu_5309; 2-oxoisovalerate dehydrogenase E1 component: Namu_2114, Namu_3319.
  L-Alanine <=> Pyruvate. L-Alanine + Glyoxylate <=> Pyruvate + Glycine (R00369, EC 2.6.1.-). Catalysed by 2-aminoadipate transaminase: Namu_3369, Namu_4327, Namu_5405.
  2-(2'-Methylthio)ethylmalic acid <=> 3-(2'-Methylthio)ethylmalic acid (R08620, EC 4.2.1.170). Catalysed by 3-isopropylmalate/(R)-2-methylmalate dehydratase large subunit: Namu_1478.
  Links 2-Oxo-5-methylthiopentanoic acid and Homomethionine. 2-Oxo-5-methylthiopentanoic acid + L-Amino acid <=> Homomethionine + 2-Oxo acid (R08622, EC 2.6.1.-). Catalysed by branched-chain amino acid aminotransferase: Namu_1869.
  2-(3'-Methylthio)propylmalic acid <=> 3-(3'-Methylthio)propylmalic acid (R08624, EC 4.2.1.170). Catalysed by 3-isopropylmalate/(R)-2-methylmalate dehydratase large subunit: Namu_1478.
  Links 2-Oxo-6-methylthiohexanoic acid and Dihomomethionine. 2-Oxo-6-methylthiohexanoic acid + L-Amino acid <=> Dihomomethionine + 2-Oxo acid (R08626, EC 2.6.1.-). Catalysed by branched-chain amino acid aminotransferase: Namu_1869.
  2-(4'-Methylthio)butylmalic acid <=> 3-(4'-Methylthio)butylmalic acid (R08628, EC 4.2.1.170). Catalysed by 3-isopropylmalate/(R)-2-methylmalate dehydratase large subunit: Namu_1478.
  2-(5'-Methylthio)pentylmalic acid <=> 3-(5'-Methylthio)pentylmalic acid (R08634, EC 4.2.1.170). Catalysed by 3-isopropylmalate/(R)-2-methylmalate dehydratase large subunit: Namu_1478.
  2-(6'-Methylthio)hexylmalic acid <=> 3-(6'-Methylthio)hexylmalic acid (R08641, EC 4.2.1.170). Catalysed by 3-isopropylmalate/(R)-2-methylmalate dehydratase large subunit: Namu_1478.
  2-(7'-Methylthio)heptylmalic acid <=> 3-(7'-Methylthio)heptylmalic acid (R08645, EC 4.2.1.170). Catalysed by 3-isopropylmalate/(R)-2-methylmalate dehydratase large subunit: Namu_1478.

Modules complete in this genome:
  Valine/isoleucine biosynthesis, pyruvate => valine / 2-oxobutanoate => isoleucine (M00019)
  Ornithine biosynthesis, glutamate => ornithine (M00028)
  Citrate cycle, first carbon oxidation, oxaloacetate => 2-oxoglutarate (M00010)
  Citrate cycle, second carbon oxidation, 2-oxoglutarate => oxaloacetate (M00011)
  Leucine biosynthesis, 2-oxoisovalerate => 2-oxoisocaproate (M00432)
  Pyruvate oxidation, pyruvate => acetyl-CoA (M00307)

Related pathways:
  Citrate cycle (TCA cycle); Arginine biosynthesis; Alanine, aspartate and glutamate metabolism; Glycine, serine and threonine metabolism; Cysteine and methionine metabolism; Valine, leucine and isoleucine biosynthesis; Lysine biosynthesis; Lysine degradation; Pyruvate metabolism; Propanoate metabolism; Methane metabolism
